Carotenoid biosynthesis - Burkholderia mallei FMH 23344
KEGG pathway bmaf00906
Organism: Burkholderia mallei FMH 23344 (Prokaryotes > Bacteria > Betaproteobacteria > Burkholderia)
Derived from the reference map by orthology, which does not show that the pathway is active here.
Class: Metabolism > Metabolism of terpenoids and polyketides

## Reactions
Geranylgeranyl diphosphate => Prephytoene diphosphate. 2 Geranylgeranyl diphosphate <=> Diphosphate + Prephytoene diphosphate (R02065, EC 2.5.1.32). Catalysed by 15-cis-phytoene synthase: hpnD (DM51_1186).
Prephytoene diphosphate => 15-cis-Phytoene. Prephytoene diphosphate <=> Diphosphate + 15-cis-Phytoene (R04218, EC 2.5.1.32). Catalysed by 15-cis-phytoene synthase: hpnD.
Prephytoene diphosphate => 15-cis-Phytoene. Prephytoene diphosphate <=> all-trans-Phytoene + Diphosphate (R07270, EC 2.5.1.32). Catalysed by 15-cis-phytoene synthase: hpnD.
